Cardiolipin Biosynthesis CL(i-13:0/i-22:0/i-24:0/a-21:0) (SMP0060488, PW061438)

Organism: Homo sapiens
Category: Metabolite Pathway / Disease

Description
Cardiolipin (CL) is an important component of the inner mitochondrial membrane where it constitutes about 20% of the total lipid composition. It is essential for the optimal function of numerous enzymes that are involved in mitochondrial energy metabolism. (Wikipedia) Cardiolipin biosynthesis occurs mainly in the mitochondria, but there also exists an alternative synthesis route for CDP-diacylglycerol that takes place in the endoplasmic reticulum. This second route may supplement this pathway. All membrane-localized enzymes are coloured dark green in the image. First, dihydroxyacetone phosphate (or glycerone phosphate) from glycolysis is used by the cytosolic enzyme glycerol-3-phosphate dehydrogenase [NAD(+)] to synthesize sn-glycerol 3-phosphate. Second, the mitochondrial outer membrane enzyme glycerol-3-phosphate acyltransferase esterifies an acyl-group to the sn-1 position of sn-glycerol 3-phosphate to form 1-acyl-sn-glycerol 3-phosphate (lysophosphatidic acid or LPA). Third, the enzyme 1-acyl-sn-glycerol-3-phosphate acyltransferase converts LPA into phosphatidic acid (PA or 1,2-diacyl-sn-glycerol 3-phosphate) by esterifying an acyl-group to the sn-2 position of the glycerol backbone. PA is then transferred to the inner mitochondrial membrane to continue cardiolipin synthesis. Fourth, magnesium-dependent phosphatidate cytidylyltransferase catalyzes the conversion of PA into CDP-diacylglycerol. Fifth, CDP-diacylglycerol--glycerol-3-phosphate 3-phosphatidyltransferase synthesizes phosphatidylglycerophosphate (PGP). Sixth, phosphatidylglycerophosphatase and protein-tyrosine phosphatase dephosphorylates PGP to form phosphatidylglycerol (PG). Last, cardiolipin synthase catalyzes the synthesis of cardiolipin by transferring a phosphatidyl group from a second CDP-diacylglycerol to PG. It requires a divalent metal cation cofactor. Newly synthesized cardiolipins undergo remodeling, a process carried out by the enzyme tafazzin. A mutated tafazzin gene disrupts this post-synthetic remodeling and causes Barth syndrome (BTHS), an X-linked human disease (PMID: 16973164). BTHS patients seem to lack acyl specificity and consequently, many potential cardiolipin species can exist (PMID: 16226238).

Reactions
1. NADH + Dihydroxyacetone phosphate + Hydrogen Ion => NAD + Glycerol 3-phosphate; catalysed by Glycerol-3-phosphate dehydrogenase [NAD(+)], cytoplasmic (GPD1)
2. Isotridecanoyl-CoA + Glycerol 3-phosphate => Coenzyme A + LPA(i-13:0/0:0); catalysed by Glycerol-3-phosphate acyltransferase 1, mitochondrial (GPAM)
3. LPA(i-13:0/0:0) + Isodocosanoyl-CoA => Coenzyme A + PA(i-13:0/i-22:0); catalysed by 1-acyl-sn-glycerol-3-phosphate acyltransferase epsilon (AGPAT5)
4. Cytidine triphosphate + PA(i-13:0/i-22:0) => CDP-DG(i-13:0/i-22:0) + Pyrophosphate; catalysed by Phosphatidate cytidylyltransferase 2 (CDS2); EC 2.7.7.41
5. CDP-DG(i-13:0/i-22:0) + Glycerol 3-phosphate => Cytidine monophosphate + PGP(i-13:0/i-22:0); catalysed by CDP-diacylglycerol--glycerol-3-phosphate 3-phosphatidyltransferase, mitochondrial (PGS1); EC 2.7.8.5
6. Water + PGP(i-13:0/i-22:0) => PG(i-13:0/i-22:0) + Phosphate; catalysed by Phosphatidylglycerophosphatase and protein-tyrosine phosphatase 1 (PTPMT1)
7. CDP-DG(i-24:0/a-21:0) + PG(i-13:0/i-22:0) => Cytidine monophosphate + CL(i-13:0/i-22:0/i-24:0/a-21:0); catalysed by Cardiolipin synthase (CRLS1)

Linked pathways
Glycolysis via Dihydroxyacetone phosphate

Proteins
Phosphatidate cytidylyltransferase 2 (CDS2, O95674); Cardiolipin synthase (CRLS1, Q9UJA2); CDP-diacylglycerol--glycerol-3-phosphate 3-phosphatidyltransferase, mitochondrial (PGS1, Q32NB8); Glycerol-3-phosphate acyltransferase 1, mitochondrial (GPAM, Q9HCL2); Glycerol-3-phosphate dehydrogenase [NAD(+)], cytoplasmic (GPD1, P21695); Phosphatidylglycerophosphatase and protein-tyrosine phosphatase 1 (PTPMT1, Q8WUK0); 1-acyl-sn-glycerol-3-phosphate acyltransferase epsilon (AGPAT5, Q9NUQ2)

Metabolites
CDP-DG(i-13:0/i-22:0); CDP-DG(i-24:0/a-21:0); CL(i-13:0/i-22:0/i-24:0/a-21:0); Coenzyme A; Cytidine monophosphate; Cytidine triphosphate; Dihydroxyacetone phosphate; Glycerol 3-phosphate; Hydrogen Ion; Isodocosanoyl-CoA; Isotridecanoyl-CoA; LPA(i-13:0/0:0); NAD; NADH; PA(i-13:0/i-22:0); PG(i-13:0/i-22:0); PGP(i-13:0/i-22:0); Phosphate; Pyrophosphate; Water

References
PMID 16678169, PMID 21173190, PMID 22409430, PMID 18238778, PMID 16460752, PMID 24549054, PMID 7772607, PMID 14702039, PMID 17974005